De Novo Triacylglycerol Biosynthesis TG(i-20:0/20:0/a-15:0) (PW165573)

Organism: Bos taurus
Category: Metabolic
Propagated by homology from PW041016

Summary
A triglyceride (TG, triacylglycerol, TAG, or triacylglyceride) is an ester derived from glycerol and three fatty acids. Triglycerides are the main constituents of body fat in humans and other animals, as well as vegetable fat. They are also present in the blood to enable the bidirectional transference of adipose fat and blood glucose from the liver, and are a major component of human skin oils. (Wikipedia) De novo biosynthesis of triglycerides is also known as the phosphatidic acid pathway, and it is mainly associated with the liver and adipose tissue. All membrane-localized enzymes are coloured dark green in the image. First, dihydroxyacetone phosphate (or glycerone phosphate) from glycolysis is used by the cytosolic enzyme glycerol-3-phosphate dehydrogenase [NAD(+)] to synthesize sn-glycerol 3-phosphate. Second, the mitochondrial outer membrane enzyme glycerol-3-phosphate acyltransferase esterifies an acyl-group to the sn-1 position of sn-glycerol 3-phosphate to form 1-acyl-sn-glycerol 3-phosphate (lysophosphatidic acid or LPA). The next three steps are localized to the endoplasmic reticulum membrane. The enzyme 1-acyl-sn-glycerol-3-phosphate acyltransferase converts LPA into phosphatidic acid (1,2-diacyl-sn-glycerol 3-phosphate) by esterifying an acyl-group to the sn-2 position of the glycerol backbone. Next, magnesium-dependent phosphatidate phosphatase catalyzes the conversion of phosphatidic acid into diacylglycerol. Last, the enzyme diacylglycerol O-acyltransferase synthesizes triacylglycerol from diacylglycerol and a fatty acyl-CoA.

Reactions among these elements
1. Dihydroxyacetone phosphate + NADH => Glycerol 3-phosphate + NAD; enzyme: Glycerol-3-phosphate dehydrogenase [NAD(+)], cytoplasmic (GPD1)
2. Isoeicosanoyl-CoA + Glycerol 3-phosphate => Coenzyme A + LysoPA(i-20:0/0:0); enzyme: Glycerol-3-phosphate acyltransferase (GNPAT)
3. LysoPA(i-20:0/0:0) + Eicosanoyl-CoA => Coenzyme A + PA(i-20:0/20:0); enzyme: 1-Acyl-sn-glycerol-3-phosphate acyltransferase
4. PA(i-20:0/20:0) + Water => DG(i-20:0/20:0/0:0) + Phosphate; enzyme: Phosphatidate phosphatase
5. DG(i-20:0/20:0/0:0) + Anteisopentadecanoyl-CoA => TG(i-20:0/20:0/a-15:0) + Coenzyme A; enzyme: Diacylglycerol O-acyltransferase

Proteins
Glycerol-3-phosphate dehydrogenase [NAD(+)], cytoplasmic (GPD1, Q5EA88)

Metabolites
Anteisopentadecanoyl-CoA; Coenzyme A; DG(i-20:0/20:0/0:0); Dihydroxyacetone phosphate; Eicosanoyl-CoA; Glycerol 3-phosphate; Hydrogen Ion; Isoeicosanoyl-CoA; LysoPA(i-20:0/0:0); NAD; NADH; PA(i-20:0/20:0); Phosphate; TG(i-20:0/20:0/a-15:0); Water